Cardiolipin Biosynthesis CL(15:0/a-17:0/a-17:0/21:0) (SMP0663222)

Organism: Rattus norvegicus
Category: Metabolite Pathway / Metabolic
Propagated by homology from SMP0222710

Summary
Cardiolipin (CL) is an important component of the inner mitochondrial membrane where it constitutes about 20% of the total lipid composition. It is essential for the optimal function of numerous enzymes that are involved in mitochondrial energy metabolism (Wikipedia). Cardiolipin biosynthesis occurs mainly in the mitochondria, but there also exists an alternative synthesis route for CDP-diacylglycerol that takes place in the endoplasmic reticulum. This second route may supplement this pathway. All membrane-localized enzymes are coloured dark green in the image. First, dihydroxyacetone phosphate (or glycerone phosphate) from glycolysis is used by the cytosolic enzyme glycerol-3-phosphate dehydrogenase [NAD(+)] to synthesize sn-glycerol 3-phosphate. Second, the mitochondrial outer membrane enzyme glycerol-3-phosphate acyltransferase esterifies an acyl-group to the sn-1 position of sn-glycerol 3-phosphate to form 1-acyl-sn-glycerol 3-phosphate (lysophosphatidic acid or LPA). Third, the enzyme 1-acyl-sn-glycerol-3-phosphate acyltransferase converts LPA into phosphatidic acid (PA or 1,2-diacyl-sn-glycerol 3-phosphate) by esterifying an acyl-group to the sn-2 position of the glycerol backbone. PA is then transferred to the inner mitochondrial membrane to continue cardiolipin synthesis. Fourth, magnesium-dependent phosphatidate cytidylyltransferase catalyzes the conversion of PA into CDP-diacylglycerol. Fifth, CDP-diacylglycerol--glycerol-3-phosphate 3-phosphatidyltransferase synthesizes phosphatidylglycerophosphate (PGP). Sixth, phosphatidylglycerophosphatase and protein-tyrosine phosphatase dephosphorylates PGP to form phosphatidylglycerol (PG). Last, cardiolipin synthase catalyzes the synthesis of cardiolipin by transferring a phosphatidyl group from a second CDP-diacylglycerol to PG. It requires a divalent metal cation cofactor.

References
PMID 15057822, PMID 22673903, PMID 15489334, PMID 15632090